# Biosynthesis of secondary metabolites - Vibrio crassostreae (part 1 of 3)
KEGG pathway vcra01110
Organism: Vibrio crassostreae (Prokaryotes > Bacteria > other Gammaproteobacteria > Vibrio)
The steps and any description are KEGG's general ones. This genome's genes are matched to them by orthology.
Class: Pathway map

Heme biosynthesis, plants and bacteria, glutamate => heme (module M00121, complete in this genome)
Step 1: L-Glutamate <=> L-Glutamyl-tRNA(Glu). tRNA(Glu) + L-Glutamate + ATP <=> L-Glutamyl-tRNA(Glu) + Diphosphate + AMP (R05578, EC 6.1.1.17). Catalysed by glutamyl-tRNA synthetase: gltX (IS519_06425).
Step 2: L-Glutamyl-tRNA(Glu) <=> (S)-4-Amino-5-oxopentanoate. L-Glutamyl-tRNA(Glu) + NADPH + H+ <=> (S)-4-Amino-5-oxopentanoate + tRNA(Glu) + NADP+ (R04109, EC 1.2.1.70). Catalysed by glutamyl-tRNA reductase: hemA (IS519_06515).
Step 3: (S)-4-Amino-5-oxopentanoate <=> 5-Aminolevulinate. 5-Aminolevulinate <=> (S)-4-Amino-5-oxopentanoate (R02272, EC 5.4.3.8). Catalysed by glutamate-1-semialdehyde 2,1-aminomutase: hemL (IS519_13630).
Step 4: 5-Aminolevulinate <=> Porphobilinogen. 2 5-Aminolevulinate <=> Porphobilinogen + 2 H2O (R00036, EC 4.2.1.24). Catalysed by porphobilinogen synthase: hemB (IS519_09905).
Step 5: Porphobilinogen <=> Hydroxymethylbilane. 4 Porphobilinogen + H2O <=> Hydroxymethylbilane + 4 Ammonia (R00084, EC 2.5.1.61). Catalysed by hydroxymethylbilane synthase: hemC (IS519_10850).
Step 6: Hydroxymethylbilane <=> Uroporphyrinogen III. Hydroxymethylbilane <=> Uroporphyrinogen III + H2O (R03165, EC 4.2.1.75). Catalysed by uroporphyrinogen-III synthase: IS519_10845.
Step 7: Uroporphyrinogen III <=> Coproporphyrinogen III. Uroporphyrinogen III <=> Coproporphyrinogen III + 4 CO2 (R03197, EC 4.1.1.37). Catalysed by uroporphyrinogen decarboxylase: hemE (IS519_11380).
Step 8: Coproporphyrinogen III <=> Protoporphyrinogen IX. Coproporphyrinogen III + Oxygen <=> Protoporphyrinogen IX + 2 CO2 + 2 H2O (R03220, EC 1.3.3.3). Catalysed by coproporphyrinogen III oxidase: hemF (IS519_10215). Alternatively: Coproporphyrinogen III + 2 S-Adenosyl-L-methionine <=> Protoporphyrinogen IX + 2 CO2 + 2 L-Methionine + 2 5'-Deoxyadenosine (R06895, EC 1.3.98.3). Catalysed by oxygen-independent coproporphyrinogen III oxidase: hemN (IS519_09860).
Step 9: Protoporphyrinogen IX <=> Protoporphyrin. Protoporphyrinogen IX + 3 Quinone <=> Protoporphyrin + 3 Hydroquinone (R09489, EC 1.3.5.3). Catalysed by menaquinone-dependent protoporphyrinogen oxidase: hemG (IS519_10580).
Step 10: Protoporphyrin <=> Heme. Protoporphyrin + Fe2+ <=> Heme + 2 H+ (R00310, EC 4.98.1.1). Catalysed by protoporphyrin/coproporphyrin ferrochelatase: hemH (IS519_14910).

Valine/isoleucine biosynthesis, pyruvate => valine / 2-oxobutanoate => isoleucine (module M00019, complete in this genome)
Step 1: Pyruvate <=> (S)-2-Acetolactate. (S)-2-Acetolactate + CO2 <=> 2 Pyruvate (R00226, EC 2.2.1.6). Catalysed by acetolactate synthase I/II/III large subunit: IS519_08375, IS519_10330; acetolactate synthase I/III small subunit: ilvN (IS519_08370); acetolactate synthase II small subunit: ilvM (IS519_10335).
Step 2: (S)-2-Acetolactate <=> 3-Hydroxy-3-methyl-2-oxobutanoic acid (R05071, EC 1.1.1.86). Catalysed by ketol-acid reductoisomerase: ilvC (IS519_10150).
Step 3: 3-Hydroxy-3-methyl-2-oxobutanoic acid <=> (R)-2,3-Dihydroxy-3-methylbutanoate. (R)-2,3-Dihydroxy-3-methylbutanoate + NADP+ <=> 3-Hydroxy-3-methyl-2-oxobutanoic acid + NADPH + H+ (R04440, EC 1.1.1.86). Catalysed by ketol-acid reductoisomerase: ilvC.
* Alternative to steps 2-3: (S)-2-Acetolactate => (R)-2,3-Dihydroxy-3-methylbutanoate. (R)-2,3-Dihydroxy-3-methylbutanoate + NADP+ <=> (S)-2-Acetolactate + NADPH + H+ (R04439, EC 1.1.1.86). Catalysed by ketol-acid reductoisomerase: ilvC.
Step 4: (R)-2,3-Dihydroxy-3-methylbutanoate <=> 3-Methyl-2-oxobutanoic acid. (R)-2,3-Dihydroxy-3-methylbutanoate <=> 3-Methyl-2-oxobutanoic acid + H2O (R04441, EC 4.2.1.9). Catalysed by dihydroxy-acid dehydratase: ilvD (IS519_10345).
Step 5: 3-Methyl-2-oxobutanoic acid <=> L-Valine. L-Valine + 2-Oxoglutarate <=> 3-Methyl-2-oxobutanoic acid + L-Glutamate (R01214, EC 2.6.1.42). Catalysed by branched-chain amino acid aminotransferase: IS519_10340.
Step 6: New starting compound: 2-Oxobutanoate <=> (S)-2-Aceto-2-hydroxybutanoate. Pyruvate + 2-Oxobutanoate <=> (S)-2-Aceto-2-hydroxybutanoate + CO2 (R08648, EC 2.2.1.6). Catalysed by acetolactate synthase I/II/III large subunit: IS519_08375, IS519_10330; acetolactate synthase I/III small subunit: ilvN; acetolactate synthase II small subunit: ilvM.
Step 7: (S)-2-Aceto-2-hydroxybutanoate <=> (R)-3-Hydroxy-3-methyl-2-oxopentanoate (R05069, EC 1.1.1.86). Catalysed by ketol-acid reductoisomerase: ilvC.
Step 8: (R)-3-Hydroxy-3-methyl-2-oxopentanoate <=> (R)-2,3-Dihydroxy-3-methylpentanoate. (R)-2,3-Dihydroxy-3-methylpentanoate + NADP+ <=> (R)-3-Hydroxy-3-methyl-2-oxopentanoate + NADPH + H+ (R05068, EC 1.1.1.86). Catalysed by ketol-acid reductoisomerase: ilvC.
Step 9: (R)-2,3-Dihydroxy-3-methylpentanoate <=> (S)-3-Methyl-2-oxopentanoic acid. (R)-2,3-Dihydroxy-3-methylpentanoate <=> (S)-3-Methyl-2-oxopentanoic acid + H2O (R05070, EC 4.2.1.9). Catalysed by dihydroxy-acid dehydratase: ilvD.
Step 10: (S)-3-Methyl-2-oxopentanoic acid <=> L-Isoleucine. L-Isoleucine + 2-Oxoglutarate <=> (S)-3-Methyl-2-oxopentanoic acid + L-Glutamate (R02199, EC 2.6.1.42). Catalysed by branched-chain amino acid aminotransferase: IS519_10340.

Histidine biosynthesis, PRPP => histidine (module M00026, complete in this genome)
Step 1: 5-Phospho-alpha-D-ribose 1-diphosphate <=> 1-(5-Phospho-D-ribosyl)-ATP. 1-(5-Phospho-D-ribosyl)-ATP + Diphosphate <=> ATP + 5-Phospho-alpha-D-ribose 1-diphosphate (R01071, EC 2.4.2.17). Catalysed by ATP phosphoribosyltransferase: hisG (IS519_04770).
Step 2: 1-(5-Phospho-D-ribosyl)-ATP <=> Phosphoribosyl-AMP. 1-(5-Phospho-D-ribosyl)-ATP + H2O <=> Phosphoribosyl-AMP + Diphosphate (R04035, EC 3.6.1.31). Catalysed by phosphoribosyl-AMP cyclohydrolase / phosphoribosyl-ATP pyrophosphohydrolase: IS519_04735.
Step 3: Phosphoribosyl-AMP <=> 5-(5-Phospho-D-ribosylaminoformimino)-1-(5-phosphoribosyl)-imidazole-4-carboxamide. Phosphoribosyl-AMP + H2O <=> 5-(5-Phospho-D-ribosylaminoformimino)-1-(5-phosphoribosyl)-imidazole-4-carboxamide (R04037, EC 3.5.4.19). Catalysed by phosphoribosyl-AMP cyclohydrolase / phosphoribosyl-ATP pyrophosphohydrolase: IS519_04735.
Step 4: 5-(5-Phospho-D-ribosylaminoformimino)-1-(5-phosphoribosyl)-imidazole-4-carboxamide <=> N-(5'-Phospho-D-1'-ribulosylformimino)-5-amino-1-(5''-phospho-D-ribosyl)-4-imidazolecarboxamide (R04640, EC 5.3.1.16). Catalysed by phosphoribosylformimino-5-aminoimidazole carboxamide ribotide isomerase: hisA (IS519_04745).
Step 5: N-(5'-Phospho-D-1'-ribulosylformimino)-5-amino-1-(5''-phospho-D-ribosyl)-4-imidazolecarboxamide <=> D-erythro-1-(Imidazol-4-yl)glycerol 3-phosphate. N-(5'-Phospho-D-1'-ribulosylformimino)-5-amino-1-(5''-phospho-D-ribosyl)-4-imidazolecarboxamide + L-Glutamine <=> D-erythro-1-(Imidazol-4-yl)glycerol 3-phosphate + 1-(5'-Phosphoribosyl)-5-amino-4-imidazolecarboxamide + L-Glutamate (R04558, EC 4.3.2.10). Catalysed by imidazole glycerol-phosphate synthase subunit HisF: hisF (IS519_04740); imidazole glycerol-phosphate synthase subunit HisH: hisH (IS519_04750).
Step 6: D-erythro-1-(Imidazol-4-yl)glycerol 3-phosphate <=> 3-(Imidazol-4-yl)-2-oxopropyl phosphate. D-erythro-1-(Imidazol-4-yl)glycerol 3-phosphate <=> 3-(Imidazol-4-yl)-2-oxopropyl phosphate + H2O (R03457, EC 4.2.1.19). Catalysed by imidazoleglycerol-phosphate dehydratase / histidinol-phosphatase: hisB (IS519_04755).
Step 7: 3-(Imidazol-4-yl)-2-oxopropyl phosphate <=> L-Histidinol phosphate. L-Histidinol phosphate + 2-Oxoglutarate <=> 3-(Imidazol-4-yl)-2-oxopropyl phosphate + L-Glutamate (R03243, EC 2.6.1.9). Catalysed by histidinol-phosphate aminotransferase: hisC (IS519_00040), IS519_04760.
Step 8: L-Histidinol phosphate <=> L-Histidinol. L-Histidinol phosphate + H2O <=> L-Histidinol + Orthophosphate (R03013, EC 3.1.3.15). Catalysed by imidazoleglycerol-phosphate dehydratase / histidinol-phosphatase: hisB.
Step 9: L-Histidinol <=> L-Histidinal. L-Histidinol + NAD+ <=> L-Histidinal + NADH + H+ (R03012, EC 1.1.1.23). Catalysed by histidinol dehydrogenase: hisD (IS519_04765).
Step 10: L-Histidinal <=> L-Histidine. L-Histidinal + H2O + NAD+ <=> L-Histidine + NADH + H+ (R01163, EC 1.1.1.23). Catalysed by histidinol dehydrogenase: hisD.

Riboflavin biosynthesis, plants and bacteria, GTP => riboflavin/FMN/FAD (module M00125, complete in this genome)
Step 1: GTP <=> 2,5-Diamino-6-(5-phospho-D-ribosylamino)pyrimidin-4(3H)-one. GTP + 4 H2O <=> Formate + 2,5-Diamino-6-(5-phospho-D-ribosylamino)pyrimidin-4(3H)-one + 2 Orthophosphate (R00425, EC 3.5.4.25). Catalysed by GTP cyclohydrolase II: IS519_00320, IS519_17330; 3,4-dihydroxy 2-butanone 4-phosphate synthase / GTP cyclohydrolase II: ribB (IS519_02840), IS519_14180.
Step 2: 2,5-Diamino-6-(5-phospho-D-ribosylamino)pyrimidin-4(3H)-one <=> 5-Amino-6-(5'-phosphoribosylamino)uracil. 2,5-Diamino-6-(5-phospho-D-ribosylamino)pyrimidin-4(3H)-one + H2O <=> 5-Amino-6-(5'-phosphoribosylamino)uracil + Ammonia (R03459, EC 3.5.4.26). Catalysed by diaminohydroxyphosphoribosylaminopyrimidine deaminase / 5-amino-6-(5-phosphoribosylamino)uracil reductase: ribD (IS519_14170).
Step 3: 5-Amino-6-(5'-phosphoribosylamino)uracil <=> 5-Amino-6-(5'-phospho-D-ribitylamino)uracil. 5-Amino-6-(5'-phospho-D-ribitylamino)uracil + NADP+ <=> 5-Amino-6-(5'-phosphoribosylamino)uracil + NADPH + H+ (R03458, EC 1.1.1.193). Catalysed by diaminohydroxyphosphoribosylaminopyrimidine deaminase / 5-amino-6-(5-phosphoribosylamino)uracil reductase: ribD.
Step 4: 5-Amino-6-(5'-phospho-D-ribitylamino)uracil <=> 5-Amino-6-(1-D-ribitylamino)uracil. 5-Amino-6-(5'-phospho-D-ribitylamino)uracil + H2O <=> 5-Amino-6-(1-D-ribitylamino)uracil + Orthophosphate (R07280, EC 3.1.3.104). Catalysed by FMN hydrolase / 5-amino-6-(5-phospho-D-ribitylamino)uracil phosphatase: yigB (IS519_10890).
Step 5: New starting compound: D-Ribulose 5-phosphate <=> L-3,4-Dihydroxybutan-2-one 4-phosphate. D-Ribulose 5-phosphate <=> L-3,4-Dihydroxybutan-2-one 4-phosphate + Formate (R07281, EC 4.1.99.12). Catalysed by 3,4-dihydroxy 2-butanone 4-phosphate synthase: IS519_24090; 3,4-dihydroxy 2-butanone 4-phosphate synthase / GTP cyclohydrolase II: ribB, IS519_14180.
Step 6: 5-Amino-6-(1-D-ribitylamino)uracil + L-3,4-Dihydroxybutan-2-one 4-phosphate <=> 6,7-Dimethyl-8-(D-ribityl)lumazine. 5-Amino-6-(1-D-ribitylamino)uracil + L-3,4-Dihydroxybutan-2-one 4-phosphate <=> 6,7-Dimethyl-8-(D-ribityl)lumazine + 2 H2O + Orthophosphate (R04457, EC 2.5.1.78). Catalysed by 6,7-dimethyl-8-ribityllumazine synthase: ribE (IS519_14185).
Step 7: 6,7-Dimethyl-8-(D-ribityl)lumazine <=> Riboflavin. 2 6,7-Dimethyl-8-(D-ribityl)lumazine <=> Riboflavin + 5-Amino-6-(1-D-ribitylamino)uracil (R00066, EC 2.5.1.9). Catalysed by riboflavin synthase: IS519_02085, IS519_14175.
Step 8: Riboflavin <=> FMN. ATP + Riboflavin <=> ADP + FMN (R00549, EC 2.7.1.26). Catalysed by riboflavin kinase / FMN adenylyltransferase: ribF (IS519_07735).
Step 9: FMN <=> FAD. ATP + FMN <=> Diphosphate + FAD (R00161, EC 2.7.7.2). Catalysed by riboflavin kinase / FMN adenylyltransferase: ribF.

Menaquinone biosynthesis, chorismate (+ polyprenyl-PP) => menaquinol (module M00116, complete in this genome)
Step 1: Chorismate <=> Isochorismate (R01717, EC 5.4.4.2). Catalysed by menaquinone-specific isochorismate synthase: IS519_05760.
Step 2: Isochorismate <=> 2-Succinyl-5-enolpyruvyl-6-hydroxy-3-cyclohexene-1-carboxylate. Isochorismate + 2-Oxoglutarate <=> 2-Succinyl-5-enolpyruvyl-6-hydroxy-3-cyclohexene-1-carboxylate + CO2 (R08165, EC 2.2.1.9). Catalysed by 2-succinyl-5-enolpyruvyl-6-hydroxy-3-cyclohexene-1-carboxylate synthase: IS519_05755.
Step 3: 2-Succinyl-5-enolpyruvyl-6-hydroxy-3-cyclohexene-1-carboxylate <=> (1R,6R)-6-Hydroxy-2-succinylcyclohexa-2,4-diene-1-carboxylate. 2-Succinyl-5-enolpyruvyl-6-hydroxy-3-cyclohexene-1-carboxylate <=> (1R,6R)-6-Hydroxy-2-succinylcyclohexa-2,4-diene-1-carboxylate + Pyruvate (R08166, EC 4.2.99.20). Catalysed by 2-succinyl-6-hydroxy-2,4-cyclohexadiene-1-carboxylate synthase: menH (IS519_05750).
Step 4: (1R,6R)-6-Hydroxy-2-succinylcyclohexa-2,4-diene-1-carboxylate <=> 2-Succinylbenzoate. 2-Succinylbenzoate + H2O <=> (1R,6R)-6-Hydroxy-2-succinylcyclohexa-2,4-diene-1-carboxylate (R04031, EC 4.2.1.113). Catalysed by o-succinylbenzoate synthase: menC (IS519_05740).
Step 5: 2-Succinylbenzoate <=> 2-Succinylbenzoyl-CoA. ATP + 2-Succinylbenzoate + CoA <=> AMP + Diphosphate + 2-Succinylbenzoyl-CoA (R04030, EC 6.2.1.26). Catalysed by o-succinylbenzoate---CoA ligase: menE (IS519_05735).
Step 6: 2-Succinylbenzoyl-CoA <=> 1,4-Dihydroxy-2-naphthoyl-CoA. 2-Succinylbenzoyl-CoA <=> 1,4-Dihydroxy-2-naphthoyl-CoA + H2O (R07263, EC 4.1.3.36). Catalysed by naphthoate synthase: menB (IS519_05745).
Step 7: 1,4-Dihydroxy-2-naphthoyl-CoA <=> 1,4-Dihydroxy-2-naphthoate. 1,4-Dihydroxy-2-naphthoyl-CoA + H2O <=> 1,4-Dihydroxy-2-naphthoate + CoA (R07262, EC 3.1.2.28). Catalysed by 1,4-dihydroxy-2-naphthoyl-CoA hydrolase: IS519_21040.
Step 8: 1,4-Dihydroxy-2-naphthoate + all-trans-Polyprenyl diphosphate <=> Demethylmenaquinol. all-trans-Polyprenyl diphosphate + 1,4-Dihydroxy-2-naphthoate <=> Demethylmenaquinol + Diphosphate + CO2 (R10757, EC 2.5.1.74). Catalysed by 1,4-dihydroxy-2-naphthoate polyprenyltransferase: IS519_11645.
Step 9: Demethylmenaquinol <=> Menaquinol. Demethylmenaquinol + S-Adenosyl-L-methionine <=> Menaquinol + S-Adenosyl-L-homocysteine (R09736, EC 2.1.1.163). Catalysed by demethylmenaquinone methyltransferase / 2-methoxy-6-polyprenyl-1,4-benzoquinol methylase: ubiE (IS519_09940).

Ubiquinone biosynthesis, prokaryotes, chorismate (+ polyprenyl-PP) => ubiquinol (module M00117, complete in this genome)
Step 1: Chorismate <=> 4-Hydroxybenzoate. 4-Hydroxybenzoate + Pyruvate <=> Chorismate (R01302, EC 4.1.3.40). Catalysed by chorismate lyase: IS519_11035.
Step 2: 4-Hydroxybenzoate + all-trans-Polyprenyl diphosphate <=> 4-Hydroxy-3-polyprenylbenzoate. all-trans-Polyprenyl diphosphate + 4-Hydroxybenzoate <=> 4-Hydroxy-3-polyprenylbenzoate + Diphosphate (R05000, EC 2.5.1.39). Catalysed by 4-hydroxybenzoate polyprenyltransferase: ubiA (IS519_11040).
Step 3: 4-Hydroxy-3-polyprenylbenzoate <=> 2-Polyprenylphenol. 2-Polyprenylphenol + CO2 <=> 4-Hydroxy-3-polyprenylbenzoate (R04985, EC 4.1.1.98). Catalysed by 4-hydroxy-3-polyprenylbenzoate decarboxylase: ubiD (IS519_10775); flavin prenyltransferase: IS519_12270.
Step 4: 2-Polyprenylphenol <=> 2-Polyprenyl-6-hydroxyphenol. 2-Polyprenylphenol + NADPH + H+ + Oxygen <=> 2-Polyprenyl-6-hydroxyphenol + NADP+ + H2O (R08768, EC 1.14.13.240). Catalysed by 2-polyprenylphenol 6-hydroxylase: IS519_12900.
Step 5: 2-Polyprenyl-6-hydroxyphenol <=> 2-Polyprenyl-6-methoxyphenol. 2-Polyprenyl-6-hydroxyphenol + S-Adenosyl-L-methionine <=> 2-Polyprenyl-6-methoxyphenol + S-Adenosyl-L-homocysteine (R08769, EC 2.1.1.222). Catalysed by 2-polyprenyl-6-hydroxyphenyl methylase / 3-demethylubiquinone-9 3-methyltransferase: ubiG (IS519_00260).
Step 6: 2-Polyprenyl-6-methoxyphenol <=> 2-Methoxy-6-all-trans-polyprenyl-1,4-benzoquinol. 2-Polyprenyl-6-methoxyphenol + Oxygen <=> 2-Methoxy-6-all-trans-polyprenyl-1,4-benzoquinol + H2O (R12658, EC 1.14.13.-). Catalysed by 2-octaprenyl-6-methoxyphenol hydroxylase: ubiH (IS519_12895).
Step 7: 2-Methoxy-6-all-trans-polyprenyl-1,4-benzoquinol <=> 5-Methoxy-2-methyl-3-(all-trans-polyprenyl)benzene-1,4-diol. S-Adenosyl-L-methionine + 2-Methoxy-6-all-trans-polyprenyl-1,4-benzoquinol <=> S-Adenosyl-L-homocysteine + 5-Methoxy-2-methyl-3-(all-trans-polyprenyl)benzene-1,4-diol (R09737, EC 2.1.1.201). Catalysed by demethylmenaquinone methyltransferase / 2-methoxy-6-polyprenyl-1,4-benzoquinol methylase: ubiE.
Step 8: 5-Methoxy-2-methyl-3-(all-trans-polyprenyl)benzene-1,4-diol <=> 3-Demethylubiquinol. 5-Methoxy-2-methyl-3-(all-trans-polyprenyl)benzene-1,4-diol + Reduced acceptor + Oxygen <=> 3-Demethylubiquinol + Acceptor + H2O (R12067, EC 1.14.99.60). Catalysed by 3-demethoxyubiquinol 3-hydroxylase: IS519_06645.
Step 9: 3-Demethylubiquinol <=> Ubiquinol. S-Adenosyl-L-methionine + 3-Demethylubiquinol <=> S-Adenosyl-L-homocysteine + Ubiquinol (R12657, EC 2.1.1.64). Catalysed by 2-polyprenyl-6-hydroxyphenyl methylase / 3-demethylubiquinone-9 3-methyltransferase: ubiG.

Ubiquinone biosynthesis, O2-independent, prokaryotes, chorismate (+ polyprenyl-PP) => ubiquinol (module M00989, complete in this genome)
Step 1: Chorismate <=> 4-Hydroxybenzoate. Reaction R01302 (IS519_11035), as in step 1 of module M00117.
Step 2: 4-Hydroxybenzoate + all-trans-Polyprenyl diphosphate <=> 4-Hydroxy-3-polyprenylbenzoate. Reaction R05000 (ubiA), as in step 2 of module M00117.
Step 3: 4-Hydroxy-3-polyprenylbenzoate <=> 2-Polyprenylphenol. Reaction R04985 (ubiD, IS519_12270), as in step 3 of module M00117.
Step 4: 2-Polyprenylphenol <=> 2-Polyprenyl-6-hydroxyphenol. 2-Polyprenylphenol + Prephenate + Acceptor <=> 2-Polyprenyl-6-hydroxyphenol + Phenylpyruvate + CO2 + Reduced acceptor (R13439, EC 1.97.1.15). Catalysed by 2-(all-trans-polyprenyl)phenol 6-hydroxylase (prephenate) UbiU: IS519_13775; 2-(all-trans-polyprenyl)phenol 6-hydroxylase (prephenate) UbiV: IS519_13770.
Step 5: 2-Polyprenyl-6-hydroxyphenol <=> 2-Polyprenyl-6-methoxyphenol. Reaction R08769 (ubiG), as in step 5 of module M00117.
Step 6: 2-Polyprenyl-6-methoxyphenol <=> 2-Methoxy-6-all-trans-polyprenyl-1,4-benzoquinol. 2-Polyprenyl-6-methoxyphenol + Prephenate + Acceptor <=> 2-Methoxy-6-all-trans-polyprenyl-1,4-benzoquinol + Phenylpyruvate + CO2 + Reduced acceptor (R13440, EC 1.97.1.15). Catalysed by 2-(all-trans-polyprenyl)phenol 6-hydroxylase (prephenate) UbiU: IS519_13775; 2-(all-trans-polyprenyl)phenol 6-hydroxylase (prephenate) UbiV: IS519_13770.
Step 7: 2-Methoxy-6-all-trans-polyprenyl-1,4-benzoquinol <=> 5-Methoxy-2-methyl-3-(all-trans-polyprenyl)benzene-1,4-diol. Reaction R09737 (ubiE), as in step 7 of module M00117.
Step 8: 5-Methoxy-2-methyl-3-(all-trans-polyprenyl)benzene-1,4-diol <=> 3-Demethylubiquinol. 5-Methoxy-2-methyl-3-(all-trans-polyprenyl)benzene-1,4-diol + Prephenate + Acceptor <=> 3-Demethylubiquinol + Phenylpyruvate + CO2 + Reduced acceptor (R13441, EC 1.97.1.15). Catalysed by 2-(all-trans-polyprenyl)phenol 6-hydroxylase (prephenate) UbiU: IS519_13775; 2-(all-trans-polyprenyl)phenol 6-hydroxylase (prephenate) UbiV: IS519_13770.
Step 9: 3-Demethylubiquinol <=> Ubiquinol. Reaction R12657 (ubiG), as in step 9 of module M00117.

Shikimate pathway, phosphoenolpyruvate + erythrose-4P => chorismate (module M00022, complete in this genome)
Step 1: Phosphoenolpyruvate + D-Erythrose 4-phosphate <=> 2-Dehydro-3-deoxy-D-arabino-heptonate 7-phosphate. Phosphoenolpyruvate + D-Erythrose 4-phosphate + H2O <=> 2-Dehydro-3-deoxy-D-arabino-heptonate 7-phosphate + Orthophosphate (R01826, EC 2.5.1.54). Catalysed by 3-deoxy-7-phosphoheptulonate synthase: IS519_01505, IS519_07675, aroG (IS519_23325).
Step 2: 2-Dehydro-3-deoxy-D-arabino-heptonate 7-phosphate <=> 3-Dehydroquinate. 2-Dehydro-3-deoxy-D-arabino-heptonate 7-phosphate <=> 3-Dehydroquinate + Orthophosphate (R03083, EC 4.2.3.4). Catalysed by 3-dehydroquinate synthase: aroB (IS519_11800).
Step 3: 3-Dehydroquinate <=> 3-Dehydroshikimate. 3-Dehydroquinate <=> 3-Dehydroshikimate + H2O (R03084, EC 4.2.1.10). Catalysed by 3-dehydroquinate dehydratase II: aroQ (IS519_11455).
Step 4: 3-Dehydroshikimate <=> Shikimate. Shikimate + NADP+ <=> 3-Dehydroshikimate + NADPH + H+ (R02413, EC 1.1.1.25). Catalysed by shikimate dehydrogenase: aroE (IS519_10210).
Step 5: Shikimate <=> Shikimate 3-phosphate. ATP + Shikimate <=> ADP + Shikimate 3-phosphate (R02412, EC 2.7.1.71). Catalysed by shikimate kinase: aroK (IS519_11795).
Step 6: Shikimate 3-phosphate <=> 5-O-(1-Carboxyvinyl)-3-phosphoshikimate. Phosphoenolpyruvate + Shikimate 3-phosphate <=> Orthophosphate + 5-O-(1-Carboxyvinyl)-3-phosphoshikimate (R03460, EC 2.5.1.19). Catalysed by 3-phosphoshikimate 1-carboxyvinyltransferase: aroA (IS519_16075).
Step 7: 5-O-(1-Carboxyvinyl)-3-phosphoshikimate <=> Chorismate. 5-O-(1-Carboxyvinyl)-3-phosphoshikimate <=> Chorismate + Orthophosphate (R01714, EC 4.2.3.5). Catalysed by chorismate synthase: aroC (IS519_15195).

Tryptophan biosynthesis, chorismate => tryptophan (module M00023, complete in this genome)
Step 1: Chorismate <=> Anthranilate. Chorismate + Ammonia <=> Anthranilate + Pyruvate + H2O (R00985, EC 4.1.3.27). Catalysed by anthranilate synthase component I: IS519_00105; anthranilate synthase component II: IS519_00100. Alternatively: Chorismate + L-Glutamine <=> Anthranilate + Pyruvate + L-Glutamate (R00986, EC 4.1.3.27). Catalysed by anthranilate synthase component I: IS519_00105; anthranilate synthase component II: IS519_00100.
Step 2: Anthranilate <=> N-(5-Phospho-D-ribosyl)anthranilate. N-(5-Phospho-D-ribosyl)anthranilate + Diphosphate <=> Anthranilate + 5-Phospho-alpha-D-ribose 1-diphosphate (R01073, EC 2.4.2.18). Catalysed by anthranilate phosphoribosyltransferase: trpD (IS519_00095).
Step 3: N-(5-Phospho-D-ribosyl)anthranilate <=> 1-(2-Carboxyphenylamino)-1-deoxy-D-ribulose 5-phosphate (R03509, EC 5.3.1.24). Catalysed by indole-3-glycerol phosphate synthase / phosphoribosylanthranilate isomerase: trpCF (IS519_00090).
Step 4: 1-(2-Carboxyphenylamino)-1-deoxy-D-ribulose 5-phosphate <=> Indoleglycerol phosphate. 1-(2-Carboxyphenylamino)-1-deoxy-D-ribulose 5-phosphate <=> Indoleglycerol phosphate + CO2 + H2O (R03508, EC 4.1.1.48). Catalysed by indole-3-glycerol phosphate synthase / phosphoribosylanthranilate isomerase: trpCF.
Step 5: Indoleglycerol phosphate <=> L-Tryptophan. L-Serine + Indoleglycerol phosphate <=> L-Tryptophan + D-Glyceraldehyde 3-phosphate + H2O (R02722, EC 4.2.1.20). Catalysed by tryptophan synthase alpha chain: trpA (IS519_00080); tryptophan synthase beta chain: trpB (IS519_00085).

Glyoxylate cycle (module M00012, complete in this genome)
Step 1: Acetyl-CoA + Oxaloacetate <=> Citrate. Citrate + CoA <=> Acetyl-CoA + H2O + Oxaloacetate (R00351, EC 2.3.3.1, 2.3.3.5). Catalysed by citrate synthase: IS519_15000; 2-methylcitrate synthase: prpC (IS519_01295).
Step 2: Citrate <=> cis-Aconitate. Citrate <=> cis-Aconitate + H2O (R01325, EC 4.2.1.3). Catalysed by aconitate hydratase 2 / 2-methylisocitrate dehydratase: acnB (IS519_13530).
Step 3: cis-Aconitate <=> Isocitrate. Isocitrate <=> cis-Aconitate + H2O (R01900, EC 4.2.1.3). Catalysed by aconitate hydratase 2 / 2-methylisocitrate dehydratase: acnB.
Step 4: Isocitrate <=> Glyoxylate. Isocitrate <=> Succinate + Glyoxylate (R00479, EC 4.1.3.1). Catalysed by isocitrate/methylisocitrate lyase: IS519_18900.
Step 5: Acetyl-CoA + Glyoxylate <=> (S)-Malate. (S)-Malate + CoA <=> Acetyl-CoA + H2O + Glyoxylate (R00472, EC 2.3.3.9). Catalysed by malate synthase: IS519_18910, IS519_18985, IS519_23585, IS519_24955.
Step 6: (S)-Malate <=> Oxaloacetate. (S)-Malate + NAD+ <=> Oxaloacetate + NADH + H+ (R00342, EC 1.1.1.37). Catalysed by malate dehydrogenase: mdh (IS519_08520).

Threonine biosynthesis, aspartate => homoserine => threonine (module M00018, complete in this genome)
Step 1: L-Aspartate <=> 4-Phospho-L-aspartate. ATP + L-Aspartate <=> ADP + 4-Phospho-L-aspartate (R00480, EC 2.7.2.4). Catalysed by aspartate kinase: lysC (IS519_08725), IS519_13100; bifunctional aspartokinase / homoserine dehydrogenase 1: thrA (IS519_07915); bifunctional aspartokinase / homoserine dehydrogenase 2: IS519_11695.
Step 2: 4-Phospho-L-aspartate <=> L-Aspartate 4-semialdehyde. L-Aspartate 4-semialdehyde + Orthophosphate + NADP+ <=> 4-Phospho-L-aspartate + NADPH + H+ (R02291, EC 1.2.1.11). Catalysed by aspartate-semialdehyde dehydrogenase: IS519_15235, asd (IS519_15460).
Step 3: L-Aspartate 4-semialdehyde <=> L-Homoserine. L-Homoserine + NAD+ <=> L-Aspartate 4-semialdehyde + NADH + H+ (R01773, EC 1.1.1.3). Catalysed by bifunctional aspartokinase / homoserine dehydrogenase 1: thrA; bifunctional aspartokinase / homoserine dehydrogenase 2: IS519_11695. Alternatively: L-Homoserine + NADP+ <=> L-Aspartate 4-semialdehyde + NADPH + H+ (R01775, EC 1.1.1.3). Catalysed by bifunctional aspartokinase / homoserine dehydrogenase 1: thrA; bifunctional aspartokinase / homoserine dehydrogenase 2: IS519_11695.
Step 4: L-Homoserine <=> O-Phospho-L-homoserine. ATP + L-Homoserine <=> ADP + O-Phospho-L-homoserine (R01771, EC 2.7.1.39). Catalysed by homoserine kinase: thrB (IS519_07910).
Step 5: O-Phospho-L-homoserine <=> L-Threonine. O-Phospho-L-homoserine + H2O <=> L-Threonine + Orthophosphate (R01466, EC 4.2.3.1). Catalysed by threonine synthase: thrC (IS519_07905).

Leucine biosynthesis, 2-oxoisovalerate => 2-oxoisocaproate (module M00432, complete in this genome)
Step 1: 3-Methyl-2-oxobutanoic acid + Acetyl-CoA <=> alpha-Isopropylmalate. alpha-Isopropylmalate + CoA <=> Acetyl-CoA + 3-Methyl-2-oxobutanoic acid + H2O (R01213, EC 2.3.3.13). Catalysed by 2-isopropylmalate synthase: leuA (IS519_08415).
Step 2: alpha-Isopropylmalate <=> (2R,3S)-3-Isopropylmalate. alpha-Isopropylmalate <=> 2-Isopropylmaleate + H2O (R03968, EC 4.2.1.33). Catalysed by 3-isopropylmalate/(R)-2-methylmalate dehydratase large subunit: leuC (IS519_08425); 3-isopropylmalate/(R)-2-methylmalate dehydratase small subunit: leuD (IS519_08430). Then: (2R,3S)-3-Isopropylmalate <=> 2-Isopropylmaleate + H2O (R04001, EC 4.2.1.33). Catalysed by 3-isopropylmalate/(R)-2-methylmalate dehydratase large subunit: leuC; 3-isopropylmalate/(R)-2-methylmalate dehydratase small subunit: leuD.
Step 3: (2R,3S)-3-Isopropylmalate => 4-Methyl-2-oxopentanoate. (2R,3S)-3-Isopropylmalate + NAD+ <=> (2S)-2-Isopropyl-3-oxosuccinate + NADH + H+ (R04426, EC 1.1.1.85). Catalysed by 3-isopropylmalate dehydrogenase: leuB (IS519_08420). Then: 4-Methyl-2-oxopentanoate + CO2 <=> (2S)-2-Isopropyl-3-oxosuccinate (R01652). Non-enzymatic.

dTDP-L-Rha biosynthesis, Glc-1P => dTDP-L-Rha (module M00793, complete in this genome)
Step 1: D-Glucose 1-phosphate <=> dTDP-glucose. dTTP + D-Glucose 1-phosphate <=> Diphosphate + dTDP-glucose (R02328, EC 2.7.7.24). Catalysed by glucose-1-phosphate thymidylyltransferase: rfbA (IS519_09445).
Step 2: dTDP-glucose <=> dTDP-4-oxo-6-deoxy-D-glucose. dTDP-glucose <=> dTDP-4-oxo-6-deoxy-D-glucose + H2O (R06513, EC 4.2.1.46). Catalysed by dTDP-glucose 4,6-dehydratase: rfbB (IS519_09450).
Step 3: dTDP-4-oxo-6-deoxy-D-glucose <=> dTDP-4-dehydro-beta-L-rhamnose (R06514, EC 5.1.3.13). Catalysed by dTDP-4-dehydrorhamnose 3,5-epimerase: rfbC (IS519_09435).
Step 4: dTDP-4-dehydro-beta-L-rhamnose <=> dTDP-L-rhamnose. dTDP-L-rhamnose + NADP+ <=> dTDP-4-dehydro-beta-L-rhamnose + NADPH + H+ (R02777, EC 1.1.1.133). Catalysed by dTDP-4-dehydrorhamnose reductase: rfbD (IS519_09440).

Phenylalanine biosynthesis, chorismate => phenylpyruvate => phenylalanine (module M00024, complete in this genome)
Step 1: Chorismate <=> Prephenate (R01715, EC 5.4.99.5). Catalysed by chorismate mutase / prephenate dehydratase: pheA (IS519_07630); chorismate mutase / prephenate dehydrogenase: tyrA (IS519_07670).
Step 2: Prephenate <=> Phenylpyruvate. Prephenate <=> Phenylpyruvate + H2O + CO2 (R01373, EC 4.2.1.51, 4.2.1.91). Catalysed by cyclohexadienyl dehydratase: IS519_00670, IS519_24505; chorismate mutase / prephenate dehydratase: pheA.
Step 3: Phenylpyruvate <=> L-Phenylalanine. L-Phenylalanine + 2-Oxoglutarate <=> Phenylpyruvate + L-Glutamate (R00694, EC 2.6.1.1, 2.6.1.57, 2.6.1.9). Catalysed by aspartate aminotransferase: IS519_21785; histidinol-phosphate aminotransferase: hisC, IS519_04760; aromatic-amino-acid transaminase: IS519_03980.

Cysteine biosynthesis, serine => cysteine (module M00021, complete in this genome)
Step 1: L-Serine <=> O-Acetyl-L-serine. L-Serine + Acetyl-CoA <=> O-Acetyl-L-serine + CoA (R00586, EC 2.3.1.30). Catalysed by serine O-acetyltransferase: cysE (IS519_09475).
